One subsystem of Path2Models BMID000000140315, a genome-scale metabolic model of Buchnera aphidicola subsp. Acyrthosiphon pisum (strain JF98): 1 reaction and 1 gene.
The model assigns no subsystems; reactions are grouped by the KEGG pathway of their KEGG reaction, so a group may be only a fragment of its pathway. Arrows are two-way because the pipeline did not curate directions.

1. sedoheptulose-7-phosphate:D-glyceraldehyde-3-phosphate glycolaldehydetransferase, EC 2.2.1.-, 2.2.1.1
   sedoheptulose 7-phosphate(2-) + 1-deoxy-1-imino-D-erythrose 4-phosphate ⇌ 3-amino-3-deoxy-D-fructose 6-phosphate + D-ribose 5-phosphate  (intracellular)
   Genes: CWU_00575

Subsystem: Biosynthesis of ansamycins